One subsystem of Model Exported from COBRA Toolbox (emilpaulitz/PCM), a genome-scale metabolic model of an organism or community that the file does not name: 17 reactions and 9 genes.

1. G1P adenylyltransferase, EC 2.7.7.27
   Adenosine 5-triphosphate + H+, proton + Glucose 1-phosphate + 0.208936 prot_G00184 + 0.227572 prot_G00627 => Diphosphate, Pyrophosphate + ADP-Glucose  (chloroplast)
   Genes: ATShahdara_1G14430 and ATShahdara_2G20910

2. starch synthase, EC 2.4.1.21
   H2O, water + ADP-Glucose + 0.0611186 prot_G00771 => Adenosine 5-diphosphate + H+, proton + Starch, X+1 glucose units  (chloroplast)
   Genes: ATShahdara_3G10200

3. G1P adenylyltransferase, EC 2.7.7.27
   Adenosine 5-triphosphate + H+, proton + Glucose 1-phosphate + 0.208936 prot_G00184 + 0.225373 prot_G01359 => Diphosphate, Pyrophosphate + ADP-Glucose  (chloroplast)
   Genes: ATShahdara_1G14430 and ATShahdara_5G26830

4. starch synthase, EC 2.4.1.21
   H2O, water + ADP-Glucose + 0.0825484 prot_G01208 => Adenosine 5-diphosphate + H+, proton + Starch, X+1 glucose units  (chloroplast)
   Genes: ATShahdara_4G25390

5. G1P adenylyltransferase, EC 2.7.7.27
   Adenosine 5-triphosphate + H+, proton + Glucose 1-phosphate + 0.227572 prot_G00627 + 0.220467 prot_G01442 => Diphosphate, Pyrophosphate + ADP-Glucose  (chloroplast)
   Genes: ATShahdara_2G20910 and ATShahdara_5G47300

6. starch synthase, EC 2.4.1.21
   H2O, water + ADP-Glucose + 0.0503045 prot_G01337 => Adenosine 5-diphosphate + H+, proton + Starch, X+1 glucose units  (chloroplast)
   Genes: ATShahdara_5G31070

7. G1P adenylyltransferase, EC 2.7.7.27
   Adenosine 5-triphosphate + H+, proton + Glucose 1-phosphate + 0.225373 prot_G01359 + 0.220467 prot_G01442 => Diphosphate, Pyrophosphate + ADP-Glucose  (chloroplast)
   Genes: ATShahdara_5G26830 and ATShahdara_5G47300

8. starch synthase, EC 2.4.1.21
   ADP-Glucose + 0.0611186 prot_G00771 + Starch, X+1 glucose units => Adenosine 5-diphosphate + H+, proton + Starch, X+2 glucose units  (chloroplast)
   Genes: ATShahdara_3G10200

9. G1P adenylyltransferase, EC 2.7.7.27
   Adenosine 5-triphosphate + H+, proton + Glucose 1-phosphate + 0.208936 prot_G00184 + 0.268301 prot_P55230 => Diphosphate, Pyrophosphate + ADP-Glucose  (chloroplast)
   Genes: ATShahdara_1G14430 and At1g27680

10. starch synthase, EC 2.4.1.21
   ADP-Glucose + 0.0825484 prot_G01208 + Starch, X+1 glucose units => Adenosine 5-diphosphate + H+, proton + Starch, X+2 glucose units  (chloroplast)
   Genes: ATShahdara_4G25390

11. G1P adenylyltransferase, EC 2.7.7.27
   Adenosine 5-triphosphate + H+, proton + Glucose 1-phosphate + 0.220467 prot_G01442 + 0.268301 prot_P55230 => Diphosphate, Pyrophosphate + ADP-Glucose  (chloroplast)
   Genes: ATShahdara_5G47300 and At1g27680

12. starch synthase, EC 2.4.1.21
   ADP-Glucose + 0.0503045 prot_G01337 + Starch, X+1 glucose units => Adenosine 5-diphosphate + H+, proton + Starch, X+2 glucose units  (chloroplast)
   Genes: ATShahdara_5G31070

13. starch synthase, EC 2.4.1.21
   ADP-Glucose + 0.0611186 prot_G00771 + Starch, X+2 glucose units => Adenosine 5-diphosphate + H+, proton + Starch, X+3 glucose units  (chloroplast)
   Genes: ATShahdara_3G10200

14. starch synthase, EC 2.4.1.21
   ADP-Glucose + 0.0825484 prot_G01208 + Starch, X+2 glucose units => Adenosine 5-diphosphate + H+, proton + Starch, X+3 glucose units  (chloroplast)
   Genes: ATShahdara_4G25390

15. starch synthase, EC 2.4.1.21
   ADP-Glucose + 0.0503045 prot_G01337 + Starch, X+2 glucose units => Adenosine 5-diphosphate + H+, proton + Starch, X+3 glucose units  (chloroplast)
   Genes: ATShahdara_5G31070

16. Phosphoglucomutase, EC 5.4.2.2
   beta-D-glucose 6-phosphate + 0.0395638 prot_G01312 => Glucose 1-phosphate  (chloroplast)
   Genes: ATShahdara_5G50650

17. Phosphoglucomutase (reversible), EC 5.4.2.2
   Glucose 1-phosphate + 0.11664 prot_G01312 => beta-D-glucose 6-phosphate  (chloroplast)
   Genes: ATShahdara_5G50650

Genes: ATShahdara_1G14430, ATShahdara_2G20910, ATShahdara_5G26830, ATShahdara_5G47300, At1g27680, ATShahdara_5G50650, ATShahdara_3G10200, ATShahdara_4G25390, ATShahdara_5G31070

Subsystem: starch synthesis